One subsystem of 28037.232 (emmamglass/PATHGENN), a genome-scale metabolic model of Streptococcus mitis: 12 reactions and 15 genes.
The model file names no subsystems; reactions are grouped by the subsystem or pathway that their identifiers have in BiGG, VMH, KEGG or MetaCyc, so a group may be only a fragment of its pathway.
Identifiers like strn:SNAG_1227 are KEGG genes, often of other species, which seem to stand in for this genome's matching genes.

reaction | equation | compartment | EC | gene rule | PMID
L-Alanine:NAD+ oxidoreductase (deaminating) | NAD + L-Alanine + H2O ⇌ NADH + NH3 + Pyruvate + H+ | cytosol | 1.4.1.1 | strn:SNAG_1227 | -
ALT | 2-Oxoglutarate + L-Alanine ⇌ Pyruvate + L-Glutamate | cytosol | 2.6.1.2 | sgw:D7D53_07760 | -
Glucosamine--Fructose-6-Phosphate Aminotransferase (Isomerizing) | L-Glutamine + D-fructose-6-phosphate ⇌ L-Glutamate + D-Glucosamine phosphate | cytosol | 2.6.1.16 | sgw:D7D53_00155 or lfb:C1X05_09295 | -
GOGAT | NADP + 2 L-Glutamate ⇌ NADPH + 2-Oxoglutarate + L-Glutamine + H+ | cytosol | 1.4.1.13 | poc:NCTC13071_01678 | -
Glutamate Dehydrogenase 2 | H2O + NADP + L-Glutamate ⇌ NADPH + NH3 + 2-Oxoglutarate + H+ | cytosol | 1.4.1.3, 1.4.1.4 | poc:NCTC13071_01678 or sgw:D7D53_05110 | -
AS | L-Aspartate + H2O + ATP + L-Glutamine → L-Asparagine + PPi + AMP + L-Glutamate + 2 H+ | cytosol | 6.3.5.4 | snm:SP70585_1296 | -
Glutamate-Ammonia Ligase | ATP + NH3 + L-Glutamate → ADP + Phosphate + L-Glutamine + H+ | cytosol | 6.3.1.2 | sor:SOR_0365 | -
GLUN | H2O + L-Glutamine → NH3 + L-Glutamate | cytosol | 3.5.1.2, 3.5.1.38, 6.3.5.4 | sgw:D7D53_02675 or std:SPPN_06340 or haxi:HAALTHF_04080n | -
ASNN | H2O + L-Asparagine → NH3 + L-Aspartate | cytosol | 3.5.1.1, 3.5.1.38 | lec:LGMK_02530 or spn:SP_1998 | -
L-Aspartate:ammonia ligase (AMP-forming) | ATP + NH3 + L-Aspartate → PPi + AMP + 2 H+ + L-Asparagine | cytosol | 6.3.1.1, 6.3.5.4 | sgw:D7D53_07590 | -
L-Asparagine:2-oxo-acid aminotransferase | 2-Oxo acid + L-Asparagine ⇌ 2-Oxosuccinamate + L-Amino acid | cytosol | 2.6.1.14 | smb:smi_1527 | -
(S)-1-Pyrroline-5-Carboxylate:Nad+ Oxidoreductase | 1-Pyrroline-5-carboxylate + 2 H2O + NAD → NADH + L-Glutamate + H+ | cytosol | 1.5.1.12 | - | -

Genes: strn:SNAG_1227, snm:SP70585_1296, sgw:D7D53_02675, std:SPPN_06340, haxi:HAALTHF_04080n, lec:LGMK_02530, spn:SP_1998, smb:smi_1527, sgw:D7D53_00155, lfb:C1X05_09295, sgw:D7D53_07760, poc:NCTC13071_01678, sgw:D7D53_05110, sor:SOR_0365, sgw:D7D53_07590

Subsystem: Alanine, aspartate and glutamate metabolism